iMM904_NADcorrected_1127_FTHFLm_YPD (tlawrence3/Tasmanian-Devil): Riboflavin Metabolism
Organism: Saccharomyces cerevisiae S288C
10 reactions and 10 genes.

reaction | equation | compartment | EC | gene rule | PMID
acid phosphatase extracellular secreted | FMN + H2O => Phosphate + Riboflavin | extracellular | 3.1.3.102, 3.1.3.2 | PHO5 or PHO11 | -
3 4 Dihydroxy 2 butanone 4 phosphate synthase | D Ribulose 5 phosphate => 3 4 dihydroxy 2 butanone 4 phosphate + Formate + H | cytoplasm | 4.1.99.12 | RIB3 | -
riboflavin synthase | 4 1 D Ribitylamino 5 aminouracil + 3 4 dihydroxy 2 butanone 4 phosphate => 6 7 Dimethyl 8 1 D ribityl lumazine + 2 H2O + Phosphate | cytoplasm | 2.5.1.78, 2.5.1.9 | RIB4 | -
riboflavin synthase | 2 6 7 Dimethyl 8 1 D ribityl lumazine => 4 1 D Ribitylamino 5 aminouracil + Riboflavin | cytoplasm | 2.5.1.9 | RIB5 | -
riboflavin kinase | ATP + Riboflavin => ADP + FMN + H | cytoplasm | 2.7.1.26 | FMN1 | -
FMN adenylyltransferase | ATP + FMN + H => FAD + Diphosphate | cytoplasm | 2.7.7.2 | FAD1 | -
GTP cyclohydrolase II | GTP + 3 H2O => 2 5 Diamino 6 hydroxy 4 5 phosphoribosylamino pyrimidine + Formate + 2 H + Diphosphate | cytoplasm | - | RIB1 | -
2 5 diamino 6 ribosylamino 4 3H pyrimidinone 5 phosphate reductase nadph | 2 5 Diamino 6 hydroxy 4 5 phosphoribosylamino pyrimidine + H + Nicotinamide adenine dinucleotide phosphate reduced => 2 5 diamino 6 ribitylamino 4 3H pyrimidinone 5 phosphate + NADP+ | cytoplasm | - | RIB7 | -
2 5 diamino 6 ribitylamino 4 3H pyrimidinone 5 phosphate deaminase | 2 5 diamino 6 ribitylamino 4 3H pyrimidinone 5 phosphate + H2O + H => 5 Amino 6 5 phosphoribitylamino uracil + Ammonium | cytoplasm | - | RIB2 | -
pyrimidine phosphatase | 5 Amino 6 5 phosphoribitylamino uracil + H2O => 4 1 D Ribitylamino 5 aminouracil + Phosphate | cytoplasm | 3.1.3.-, 3.1.3.104 | - | -

Genes: PHO5, PHO11, RIB3, RIB7, RIB2, FAD1, RIB1, FMN1, RIB4, RIB5